iMAC868 (jplfaria/play): Alanine and Aspartate Metabolism
Organism: Methanosarcina acetivorans C2A
5 reactions and 9 genes.
The model file names no subsystems; reactions are grouped by the subsystem or pathway that their identifiers have in BiGG, VMH, KEGG or MetaCyc, so a group may be only a fragment of its pathway.

1. aspartate-semialdehyde dehydrogenase, irreversible
   NADPH + H+ + 4-Phospho-L-aspartate -> L-Aspartate 4-semialdehyde + NADP+ + Phosphate  (cytosol)
   Genes: asd

2. L-alanine transaminase, EC 2.6.1.2
   L-Alanine + 2-Oxoglutarate <-> Pyruvate + L-Glutamate  (cytosol)
   Genes: MA_RS03340 or MA_RS04795 or MA_RS07185 or MA_RS08890 or MA_RS09470

3. aspartate transaminase, EC 2.6.1.1
   L-Aspartate + 2-Oxoglutarate <-> L-Glutamate + Oxaloacetate  (cytosol)
   Genes: MA_RS03340 or MA_RS07185 or MA_RS09470

4. asparagine synthase (glutamine-hydrolysing), EC 6.3.5.4
   L-Aspartate + L-Glutamine + ATP C10H12N5O13P3 + H2O -> H+ + L-Asparagine + AMP C10H12N5O7P + L-Glutamate + Diphosphate  (cytosol)
   Genes: MA_RS00260 or MA_RS10245

5. L-asparaginase, EC 3.5.1.1, 3.5.1.38, 3.5.5.4
   L-Asparagine + H2O -> Ammonium + L-Aspartate  (cytosol)
   Genes: gatD